KBase model GCF_001021935.1: Tryptophan metabolism
Organism: Xanthomonas translucens pv. undulosa
7 reactions and 6 genes.
The model file names no subsystems; reactions are grouped by the subsystem or pathway that their identifiers have in BiGG, VMH, KEGG or MetaCyc, so a group may be only a fragment of its pathway.

reaction | equation | compartment | EC | gene rule | PMID
Indole-3-acetamide amidohydrolase | H2O + Indole-3-acetamide → NH3 + Indoleacetate | cytosol | 3.5.1.4 | FD63_RS08635 and FD63_RS09045 | -
L-tryptophan:oxygen 2,3-oxidoreductase (decyclizing) | O2 + L-Tryptophan → N-Formylkynurenine | cytosol | 1.13.11.11, 1.13.11.52 | FD63_RS17430 | -
N-Formyl-L-kynurenine amidohydrolase | H2O + N-Formylkynurenine → Formate + H+ + L-Kynurenine | cytosol | 3.5.1.9 | - | -
L-Kynurenine,NADPH:oxygen oxidoreductase (3-hydroxylating) | NADPH + O2 + H+ + L-Kynurenine → H2O + NADP + 3-Hydroxy-L-kynurenine | cytosol | 1.14.13.9 | FD63_RS11125 | -
3-Hydroxy-L-kynurenine hydrolase | H2O + 3-Hydroxy-L-kynurenine → L-Alanine + H+ + 3-Hydroxyanthranilate | cytosol | 3.7.1.3 | FD63_RS11120 | -
3-Hydroxyanthranilate:oxygen 3,4-oxidoreductase (decyclizing) | O2 + 3-Hydroxyanthranilate → H+ + 2-Amino-3-carboxymuconate semialdehyde | cytosol | 1.13.11.6 | FD63_RS11110 | -
rxn02989 | 2-Amino-3-carboxymuconate semialdehyde → H2O + Quinolinate | cytosol | - | FD63_RS11110 | -